One subsystem of KBase model GCF_000017865.1, a genome-scale metabolic model of Pseudothermotoga lettingae TMO: 4 reactions and 4 genes.
The model file names no subsystems; reactions are grouped by the subsystem or pathway that their identifiers have in BiGG, VMH, KEGG or MetaCyc, so a group may be only a fragment of its pathway.

1. (S)-methylmalonyl-CoA carboxy-lyase (propanoyl-CoA-forming), EC 4.1.1.41, 4.1.1.94, 7.2.4.3
   H+ + D-methylmalonyl-CoA → CO2 + Propionyl-CoA  (cytosol)
   Genes: TLET_RS04720

2. propanoyl-CoA:formate C-propanoyltransferase, EC 2.3.1.-, 2.3.1.54
   CoA + 2-Oxobutyrate ⇌ Formate + Propionyl-CoA  (cytosol)
   Genes: TLET_RS05840

3. glycerone-phosphate phosphate-lyase (methylglyoxal-forming), EC 4.2.3.3
   Glycerone-phosphate → Phosphate + 2-Oxopropanal  (cytosol)
   Genes: TLET_RS01610

4. ATP:propanoate phosphotransferase, EC 2.7.2.1, 2.7.2.15
   ATP + Propionate ⇌ ADP + Propionyl phosphate  (cytosol)
   Genes: TLET_RS01510

Subsystem: Propanoate metabolism